KBase model GCF_000015665.1, a genome-scale metabolic model of Prochlorococcus marinus str. MIT 9515: subsystems with one or two reactions
The model file names no subsystems; reactions are grouped by the subsystem or pathway that their identifiers have in BiGG, VMH, KEGG or MetaCyc, so a group may be only a fragment of its pathway.

Biosynthesis of siderophore group nonribosomal peptides
1. Isochorismate pyruvate-hydrolase (rxn02177_c0), EC 3.3.2.1
   H2O + Isochorismate -> Pyruvate + 2,3-Dihydroxy-2,3-dihydrobenzoate  (cytosol)
   Genes: P9515_RS03485

Phenylalanine metabolism
1. 2-phenylacetamide amidohydrolase (rxn01843_c0), EC 3.5.1.4
   H2O + H+ + 2-Phenylacetamide <-> NH3 + PACT  (cytosol)
   Genes: P9515_RS03380
2. L-Phenylalanine:2-oxoglutarate aminotransferase (rxn00493_c0), EC 2.6.1.1, 2.6.1.5, 2.6.1.57
   2-Oxoglutarate + L-Phenylalanine <-> L-Glutamate + Phenylpyruvate  (cytosol)
   Genes: P9515_RS01050

(aminomethyl)phosphonate degradation
1. diphosphate phosphohydrolase (rxn00001_c0), EC 3.6.1.1
   H2O + PPi -> 2 Phosphate + H+  (cytosol)
   Genes: P9515_RS02850 and P9515_RS02765

Cysteine Metabolism
1. O3-acetyl-L-serine:thiosulfate 2-amino-2-carboxyethyltransferase (reducing, L-cysteine-forming) (rxn05733_c0), EC 2.5.1.47, 2.5.1.49
   H2S2O3 + O-Acetyl-L-serine + trdrd -> Acetate + H+ + Sulfite + L-Cysteine + trdox  (cytosol)
   Genes: cysK [P9515_RS02310] and cysK [P9515_RS00665]

Glycerolipid metabolism
1. glycerol:NAD+ 2-oxidoreductase (rxn00762_c0), EC 1.1.1.6
   NAD + Glycerol <-> NADH + H+ + Glycerone  (cytosol)
   Genes: P9515_RS05700
2. D-Glyceraldehyde:NAD+ oxidoreductase (rxn01286_c0), EC 1.2.1.3
   H2O + NAD + D-Glyceraldehyde -> NADH + 2 H+ + Glycerate  (cytosol)
   Genes: P9515_RS01835

Transport, Vacuolar
1. H2Ot5 (rxn05319_c0)
   H2O [cytosol] -> H2O [extracellular space]

Purine and Pyrimidine Biosynthesis
1. dihydroorotic acid (menaquinone-8) (rxn08336_c0), EC 1.3.3.1
   S-Dihydroorotate + Menaquinone 8 -> Orotate + Menaquinol 8  (cytosol)
   Genes: P9515_RS01115

Methane metabolism
1. D-Fructose-1,6-bisphosphate 1-phosphohydrolase (rxn00549_c0), EC 3.1.3.11
   H2O + D-fructose-1,6-bisphosphate -> Phosphate + D-fructose-6-phosphate  (cytosol)
   Genes: glpX [P9515_RS04040]
2. D-fructose-1,6-bisphosphate D-glyceraldehyde-3-phosphate-lyase (glycerone-phosphate-forming) (rxn00786_c0), EC 4.1.2.13
   D-fructose-1,6-bisphosphate <-> Glycerone-phosphate + Glyceraldehyde3-phosphate  (cytosol)
   Genes: fba [P9515_RS03965] or P9515_RS03960

Teichoic acid biosynthesis
1. trans-hexaprenyltranstransferase (rxn03891_c0), EC 2.5.1.-, 2.5.1.30
   Isopentenyldiphosphate + all-trans-Hexaprenyl diphosphate -> PPi + H+ + all-trans-Heptaprenyl diphosphate  (cytosol)
   Genes: sds [P9515_RS03395]

superpathway of phospholipid biosynthesis I (bacteria)
1. acyl-CoA:sn-glycerol-3-phosphate 1-O-acyltransferase (rxn10204_c0), EC 2.3.1.15
   Glycerol-3-phosphate + strcoa -> CoA + 1-octadecanoyl-sn-glycerol 3-phosphate  (cytosol)
   Genes: plsY [P9515_RS07205] and plsX [P9515_RS00795]

Peptidoglycan Metabolism
1. Undecaprenyl-diphospho-N-acetylmuramoyl-(N-acetylglucosamine)- (rxn03406_c0), EC 6.3.1.2
   ATP + NH3 + Undecaprenyl-diphospho-N-acetylmuramoyl-(N-acetylglucosamine)-L-alanyl-D-glutamyl-L-lysyl-D-alanyl-D-alanine -> ADP + Phosphate + H+ + Undecaprenyl-diphospho-N-acetylmuramoyl-(N-acetylglucosamine)-L-alanyl-D-glutaminyl-L-lysyl-D-alanyl-D-alanine  (cytosol)
   Genes: glnA [P9515_RS04885]

Aminobenzoate degradation
1. Acylamide aminohydrolase (rxn03869_c0), EC 3.5.1.4
   H2O + Benzamide -> NH3 + Benzoate  (cytosol)
   Genes: P9515_RS03380

Sulfur metabolism
1. AMP,sulfite:thioredoxin-disulfide oxidoreductase(adenosine-5'-phosphosulfate-forming) (rxn05256_c0), EC 1.8.4.10
   APS + trdrd -> AMP + H+ + Sulfite + trdox  (cytosol)
   Genes: P9515_RS00445
2. adenosine 3',5'-bisphosphate,sulfite:oxidized-thioredoxin oxidoreductase (3'-phosphoadenosine-5'-phosphosulfate -forming) (rxn05239_c0), EC 1.8.4.8
   3-phosphoadenylylsulfate + trdrd -> Adenosine 3-5-bisphosphate + H+ + Sulfite + trdox  (cytosol)
   Genes: P9515_RS00445

Lipoic acid metabolism
1. ATP:lipoate adenylyltransferase (rxn07584_c0), EC 2.7.7.63
   ATP + Lipoate <-> PPi + Lipoyl-AMP  (cytosol)
   Genes: P9515_RS02990

superpathway of chorismate metabolism
1. GTP 7,8-8,9-dihydrolase (rxn00299_c0), EC 3.5.4.16
   H2O + GTP -> Formate + H+ + 7,8-Dihydroneopterin 3'-triphosphate  (cytosol)
   Genes: folE [P9515_RS02975]
2. 1,4-dihydroxy-2-naphthoate octaprenyltransferase (rxn08333_c0), EC 2.5.1.74
   1-4-Dihydroxy-2-naphthoate + Farnesylfarnesylgeraniol -> CO2 + PPi + 2-Demethylmenaquinol 8  (cytosol)

TCA cycle VII (acetate-producers)
1. FAD-dependent malate dehydrogenase (rxn08900_c0), EC 1.1.5.4, 1.1.99.16
   L-Malate + Ubiquinone-8 -> Oxaloacetate + Ubiquinol-8  (cytosol)
   Genes: P9515_RS02370

Lysine degradation
1. 6-Amino-2-oxohexanoate cyclation (rxn02916_c0)
   2-Oxo-6-aminocaproate -> H2O + H+ + delta1-Piperideine-2-carboxylate  (cytosol)

Galactose metabolism
1. UDPglucose 4-epimerase (rxn00214_c0), EC 5.1.3.2
   UDP-glucose <-> UDP-galactose  (cytosol)
   Genes: galE [P9515_RS08790] and P9515_RS03775

Oxidoreduction of electron transfer metabolites
1. NADH dehydrogenase (ubiquinone-8 & 3.5 protons) (rxn10122_c0), EC 1.6.5.3
   NADH [cytosol] + 4.5 H+ [cytosol] + Ubiquinone-8 [cytosol] <-> NAD [cytosol] + 3.5 H+ [extracellular space] + Ubiquinol-8 [cytosol]
   Genes: (P9515_RS01615 and P9515_RS01610 and P9515_RS01605 and ndhI [P9515_RS00915] and P9515_RS00980 and P9515_RS00910) or (nuoK [P9515_RS00905] and P9515_RS00865)

rubber biosynthesis
1. Farnesyl diphosphate:Isopentenyl diphosphate farnesyl cistransferase (rxn03843_c0), EC 2.5.1.-
   Isopentenyldiphosphate + Farnesyldiphosphate -> PPi + H+ + trans,trans,cis-Geranylgeranyl diphosphate  (cytosol)
   Genes: P9515_RS05725

Citric Acid Cycle
1. Malate dehydrogenase (menaquinone 8 as acceptor) (rxn08901_c0), EC 1.1.99.16
   L-Malate + Menaquinone 8 -> Oxaloacetate + Menaquinol 8  (cytosol)
   Genes: P9515_RS02370

heterolactic fermentation
1. rxn11040 (rxn11040_c0), EC 1.1.1.343, 1.1.1.44
   NAD + 6-Phospho-D-gluconate <-> NADH + CO2 + D-Ribulose5-phosphate  (cytosol)
   Genes: gndA [P9515_RS04025]

ATP biosynthesis
1. F(1)-ATPase (rxn10042_c0), EC 3.6.3.14, 7.1.2.2
   ADP [cytosol] + Phosphate [cytosol] + 4 H+ [extracellular space] <-> H2O [cytosol] + ATP [cytosol] + 3 H+ [cytosol]
   Genes: atpA [P9515_RS07765] and atpH [P9515_RS07770] and atpC [P9515_RS07710] and atpD [P9515_RS07705] and P9515_RS07760

adenosylcobalamin biosynthesis II (aerobic)
1. S-adenosyl-L-methionine:uroporphyrinogen-III C-methyltransferase (rxn05005_c0), EC 2.1.1.107
   S-Adenosyl-L-methionine + UroporphyrinogenIII <-> S-Adenosyl-homocysteine + H+ + Precorrin 1  (cytosol)
   Genes: cobA [P9515_RS09060]
2. S-adenosyl-L-methionine:precorrin-1 C-methyltransferase (rxn05006_c0), EC 2.1.1.107
   S-Adenosyl-L-methionine + Precorrin 1 <-> S-Adenosyl-homocysteine + Precorrin 2  (cytosol)
   Genes: cobA [P9515_RS09060]

D-Alanine metabolism
1. alanine racemase (rxn00283_c0), EC 5.1.1.1
   L-Alanine <-> D-Alanine  (cytosol)
   Genes: alr [P9515_RS08170]
2. D-AlanineD-Alanine ligase (ADP-forming) (rxn00851_c0), EC 6.3.2.4
   ATP + 2 D-Alanine -> ADP + Phosphate + H+ + Ala-Ala  (cytosol)

Butanoate metabolism
1. Acetoacetate:CoA ligase (AMP-forming) (rxn00988_c0), EC 6.2.1.16
   ATP + CoA + Acetoacetate -> PPi + AMP + H+ + Acetoacetyl-CoA  (cytosol)
   Genes: P9515_RS02290

aerobic respiration I (cytochrome c)
1. dihydronicotinamide adenine dinucleotide-coenzyme Q reductase (rxn08975_c0), EC 1.6.5.2, 1.6.5.3, 1.6.5.9
   NADH + H+ + Ubiquinone-8 -> NAD + Ubiquinol-8  (cytosol)
   Genes: P9515_RS00450

ophiobolin F biosynthesis
1. geranylgeranyl-diphosphate:isopentenyl-diphosphate transtransferase (rxn05287_c0), EC 2.5.1.81
   Isopentenyldiphosphate + Geranylgeranyl diphosphate -> PPi + H+ + pendp  (cytosol)
   Genes: sds [P9515_RS03395]

Synthesis and degradation of ketone bodies
1. (R)-3-Hydroxybutanoate:NAD+ oxidoreductase (rxn00992_c0), EC 1.1.1.30
   NAD + (R)-3-Hydroxybutanoate <-> NADH + H+ + Acetoacetate  (cytosol)
   Genes: P9515_RS02345

enterobacterial common antigen biosynthesis
1. UDP-N-acetyl-D-glucosamine:undecaprenyl-phosphate N-acetyl-D-glucosamine phosphotransferase (rxn08040_c0), EC 2.7.8.33
   UDP-N-acetylglucosamine + Undecaprenylphosphate <-> UMP + Undecaprenyl diphospho N-acetyl-glucosamine  (cytosol)
   Genes: P9515_RS06615

Quinone Biosynthesis
1. PPTT (rxn03892_c0), EC 2.5.1.-, 2.5.1.33
   Isopentenyldiphosphate + pendp -> PPi + H+ + all-trans-Hexaprenyl diphosphate  (cytosol)
   Genes: sds [P9515_RS03395]

Selenocompound metabolism
1. ATP:selenide, water phosphotransferase (rxn02569_c0), EC 2.7.9.3
   H2O + ATP + Selenide <-> Phosphate + AMP + 2 H+ + Selenophosphate  (cytosol)
   Genes: selD [P9515_RS01650]

long-chain fatty acid activation
1. acyl-coenzyme A ligase (rxn09449_c0), EC 6.2.1.3
   ATP + CoA + ocdca -> PPi + AMP + H+ + strcoa  (cytosol)
   Genes: P9515_RS02290
2. acyl-coenzyme A ligase (rxn05736_c0), EC 6.2.1.3
   ATP + CoA + Myristic acid -> PPi + AMP + H+ + Myristoyl-CoA  (cytosol)
   Genes: P9515_RS02290

Methionine and cysteine metabolism
1. O-Succinyl-L-homoserine succinate-lyase (adding cysteine) (rxn01816_c0), EC 2.5.1.48
   Succinate + H+ + Cystathionine <-> L-Cysteine + O-Succinyl-L-homoserine  (cytosol)
   Genes: P9515_RS02315

Channel-type facilitator
1. potassium transport out via proton antiport (rxn05596_c0), EC 2.A.37.-.-
   H+ [extracellular space] + K+ [cytosol] <-> H+ [cytosol] + K+ [extracellular space]
   Genes: P9515_RS00460 or P9515_RS00465

Styrene degradation
1. AMID5 (rxn03839_c0), EC 3.5.1.4
   H2O + Acrylamide -> NH3 + Acrylate  (cytosol)
   Genes: P9515_RS03380

Nucleotide Metabolism
1. adenylate kinase (Inorganic triphosphate) (rxn10052_c0)
   AMP + Triphosphate <-> ADP + PPi  (cytosol)
   Genes: P9515_RS08225

superpathway of histidine, purine, and pyrimidine biosynthesis
1. (S)-dihydroorotate:quinone oxidoreductase (rxn08335_c0), EC 1.3.3.1, 1.3.5.2
   S-Dihydroorotate + Ubiquinone-8 -> Orotate + Ubiquinol-8  (cytosol)
   Genes: P9515_RS01115

Tryptophan metabolism
1. Indole-3-acetamide amidohydrolase (rxn02222_c0), EC 3.5.1.4
   H2O + Indole-3-acetamide -> NH3 + Indoleacetate  (cytosol)
   Genes: P9515_RS03380

superpathway of purine nucleotides de novo biosynthesis II
1. glycinamide ribonucleotide transformylase (rxn04783_c0), EC 2.1.2.-
   ATP + Formate + GAR -> ADP + Phosphate + H+ + N-Formyl-GAR  (cytosol)
   Genes: purT [P9515_RS05280]

pentose phosphate pathway (oxidative branch) I
1. D-glucose-6-phosphate:NADP+ 1-oxidoreductase (rxn00604_c0), EC 1.1.1.363, 1.1.1.49
   NADP + D-glucose-6-phosphate <-> NADPH + H+ + 6-phospho-D-glucono-1-5-lactone  (cytosol)
   Genes: zwf [P9515_RS05625]

Fatty acid activation
1. fatty-acid--CoA ligase (octadecenoate) (rxn09448_c0)
   ATP + CoA + octadecenoate -> PPi + AMP + Octadecenoyl-CoA  (cytosol)
   Genes: P9515_RS02290

Alternate Carbon Metabolism
1. Amylomaltase (maltohexaose) (rxn08129_c0), EC 2.4.1.25
   Maltose + Maltohexaose <-> D-Glucose + Maltoheptaose  (cytosol)
   Genes: malQ [P9515_RS05665]

Toluene degradation
1. 4-Hydroxybenzaldehyde:NADP+ oxidoreductase (rxn00958_c0), EC 1.2.1.7
   H2O + NADP + p-Hydroxybenzaldehyde -> NADPH + 2 H+ + 4-Hydroxybenzoate  (cytosol)

L-lysine biosynthesis I
1. L-Aspartate-4-semialdehyde hydro-lyase (adding pyruvate and cyclizing) (rxn01644_c0), EC 4.2.1.52
   Pyruvate + L-Aspartate4-semialdehyde -> 2 H2O + H+ + Dihydrodipicolinate  (cytosol)

L-isoleucine degradation I
1. (S)-3-methyl-2-oxopentanoate:NAD+ 2-oxidoreductase (CoA-methylbutanoylating) (rxn02269_c0), EC 1.2.1.-, 1.2.1.25
   NAD + CoA + 3MOP -> NADH + CO2 + 2-Methylbutyryl-CoA  (cytosol)

superpathway of (Kdo)2-lipid A biosynthesis
1. D-arabinose-5-phosphate aldose-ketose-isomerase (rxn01117_c0), EC 5.3.1.13
   D-Ribulose5-phosphate -> D-Arabinose5-phosphate  (cytosol)

Valine, leucine, and isoleucine metabolism
1. 3-isopropylmalate dehydrogenase (rxn13022_c0)
   NAD + 2-Isopropylmalate -> NADH + CO2 + 4MOP  (cytosol)

Fatty Acid Degradation
1. Fatty acid oxidation (double bond on even num. carbon), peroxisomal (rxn09468_c0)
   8 NADH + NADP + 9 Acetyl-CoA + 8 H2O2 + 8 H+ -> 8 H2O + 8 NAD + NADPH + 8 O2 + 8 CoA + Octadecenoyl-CoA  (cytosol)

Central Metabolism
1. 2-oxoglutarate synthase (rev) (rxn05939_c0), EC 1.2.7.3
   CoA + 2-Oxoglutarate + Oxidizedferredoxin -> CO2 + H+ + Succinyl-CoA + Reducedferredoxin  (cytosol)

Lipid A-core biosynthesis (E. coli K-12)
1. heptosyltransferase I (LPS core synthesis) (rxn08710_c0), EC 2.4.-.-
   3 H+ + kdo2-lipid a + ADP-L-glycero-D-manno-heptose -> ADP + heptosyl-kdo2-lipidA  (cytosol)
2. heptosyltransferase II (LPS core synthesis) (rxn08711_c0), EC 2.-.-.-
   ADP-L-glycero-D-manno-heptose + heptosyl-kdo2-lipidA -> ADP + heptosyl-heptosyl-kdo2-lipidA  (cytosol)

L-leucine degradation I
1. 4-methyl-2-oxopentanoate:NAD+ oxidoreductase (CoA-mehtylpropanoylating) (rxn01207_c0), EC 1.2.1.25
   NAD + CoA + 4MOP -> NADH + CO2 + Isovaleryl-CoA  (cytosol)

Transport, extracellular
1. calcium transport in/out via proton antiporter (rxn05514_c0), EC 2.A.19.-.-
   Ca2+ [extracellular space] + H+ [cytosol] -> Ca2+ [cytosol] + H+ [extracellular space]